AGORA2 Leuconostoc mesenteroides subsp mesenteroides J18, a genome-scale metabolic model of Leuconostoc mesenteroides subsp mesenteroides J18: subsystems with one or two reactions
Reactions are grouped by the subsystem they have in other AGORA2 strains.

1. 4-oxalocrotonate tautomerase, EC 5.3.2.6
   2-Hydroxymuconate <-> 4-Oxalocrotonate  (cytoplasm)
   Genes: MI1_RS03105 or WP_004164395.1
2. 4-carboxymuconolactone decarboxylase, EC 4.1.1.44
   2-Carboxy-2,5-dihydro-5-oxofuran-2-acetate + H+ -> 5-Oxo-4,5-dihydrofuran-2-acetate + CO2  (cytoplasm)
   Genes: WP_014324798.1
Subsystem: Benzoate degradation

1. 2-Methylbenzyl alcohol: NAD+ Oxidoreductase
   2-Methylbenzyl alcohol + NAD+ <-> 2-Methylbenzaldehyde + H+ + NADH  (cytoplasm)
   Genes: WP_014325240.1 or WP_014325239.1
Subsystem: Xylene degradation

1. 4-Nitrophenyl phosphate phosphohydrolase, EC 3.1.3.1, 3.1.3.2, 3.1.3.41
   4-nitrophenyl phosphate(2-) + H2O -> H+ + phosphate + 4-Hydroxynitrobenzene, p-Nitrophenol  (cytoplasm)
   Genes: WP_014324434.1 or WP_014324132.1
2. Acylamide aminohydrolase, EC 3.5.1.4
   Benzamide + H2O -> benzoate + Ammonium  (cytoplasm)
   Genes: MI1_RS00085
Subsystem: Aminobenzoate degradation

1. 6-phospho-3-hexuloisomerase, EC 5.3.1.27
   D-arabino-6-Phospho-hex-3-ulose <-> D-Fructose 6-phosphate  (cytoplasm)
   Genes: MI1_RS10305 or MI1_RS09685 or MI1_RS00590 or WP_014324179.1
Subsystem: Methane metabolism

1. O-Acetyl-L-serine acetate-lyase (adding N6-substituted adenine)
   O-Acetyl-L-serine + trans-Zeatin <-> Acetate + H+ + Lupinate  (cytoplasm)
   Genes: WP_011679901.1
Subsystem: Zeatin biosynthesis

1. L-ascorbate 6-phosphate lactonase, EC 3.1.1.-
   L-ascorbate-6-phosphate + H2O -> 3-keto-L-gulonate-6-phosphate + H+  (cytoplasm)
   Genes: MI1_RS08935
2. galactarate dehydratase, EC 4.2.1.42
   D-Galactarate -> 5-Dehydro-4-deoxy-D-glucarate + H2O  (cytoplasm)
   Genes: WP_014324930.1 or MI1_RS06405
Subsystem: Ascorbate and aldarate metabolism

1. biuret amidohydrolase
   Biuret + H2O <-> Allophanate + Ammonium  (cytoplasm)
   Genes: MI1_RS06025 or WP_014324883.1
2. Biuret amidohydrolase
   Biuret + H2O + H+ <-> CO2 + Ammonium + Urea  (cytoplasm)
   Genes: WP_014324883.1 or MI1_RS06025
Subsystem: Atrazine degradation

1. (3S)-citryl-CoA oxaloacetate-lyase (acetyl-CoA-forming)
   (3S)-Citryl-CoA <-> Acetyl-CoA + H+ + Oxaloacetate  (cytoplasm)
   Genes: WP_014324346.1
2. methyloxaloacetate carboxy-lyase (2-oxobutanoate-forming)
   2-Oxobutanoate + CO2 <-> H+ + Methyloxaloacetate  (cytoplasm)
   Genes: MI1_RS06230 or WP_014324908.1
Subsystem: C5-branched dibasic acid metabolism

1. Cytidine Deaminase (Gemcitabine)
   Gemcitabine + H2O + H+ -> 2,2-Difluorodeoxyuridine + Ammonium  (cytoplasm)
   Genes: 1107880.3.385.peg
Subsystem: Drug metabolism

1. 2,3-Dimethylmalate pyruvate-lyase
   2,3-Dimethylmalate <-> Propionate + Pyruvate  (cytoplasm)
   Genes: WP_014324126.1
Subsystem: Nicotine degradation

1. B-galactosidase (Lactulose)
   H2O + Lactulose -> D-Fructose + D-Galactose  (cytoplasm)
   Genes: 1107880.3.1153_12.peg
Subsystem: Heparan sulfate degradation

1. Glycodeoxycholate hydrolysis by bile salt hydrolase (EC 3.5.1.24)
   Glycodeoxycholic Acid + H2O -> deoxycholic acid + Glycine + H+  (extracellular)
   Genes: WP_011680000.1
2. Taurodeoxycholate hydrolysis by bile salt hydrolase (EC 3.5.1.24)
   H2O + Taurodeoxycholic acid -> deoxycholic acid + Taurine  (extracellular)
   Genes: WP_011680000.1
Subsystem: Bile acid metabolism

1. glutamyl-tRNA reductase, EC 1.2.1.70
   L-Glutamyl-tRNA(Glu) + H+ + NADPH -> L-Glutamate 1-semialdehyde + NADP+ + tRNA (Glu)  (cytoplasm)
2. Glutamyl-tRNA synthetase, EC 6.1.1.17
   ATP + L-glutamate + tRNA (Glu) -> AMP + L-Glutamyl-tRNA(Glu) + Diphosphate  (cytoplasm)
   Genes: MI1_RS00740
Subsystem: tRNA Charging

1. geranial:NAD+ oxidoreductase
   H2O + NAD+ + trans-Citral <-> Geranic acid + 2 H+ + NADH  (cytoplasm)
   Genes: MI1_RS08665 or WP_011680483.1
Subsystem: Geraniol degradation

1. Beta-Galactosidase, EC 3.2.1.23
   gibberellin A1(1-) + H2O -> GA2 + D-Galactose  (cytoplasm)
   Genes: MI1_RS05885 or MI1_RS04100 or WP_014324590.1
Subsystem: Glycosphingolipid metabolism

1. Glutathione Peroxidase, EC 1.11.1.9
   5(S)-HPETE(1-) + 2 Reduced glutathione -> 5(S)-HETE + Oxidized glutathione + H2O  (cytoplasm)
   Genes: WP_002816095.1 or MI1_RS00035
Subsystem: Arachidonic acid metabolism

1. isochorismatase, EC 3.3.2.1
   H2O + Isochorismate -> 2,3-Dihydro-2,3-dihydroxybenzoate + Pyruvate  (cytoplasm)
   Genes: MI1_RS01750
Subsystem: Biosynthesis of siderophore group nonribosomal peptides

1. [Protein]-L-serine epimerase
   Protein serine <-> [Protein]-D-serine  (cytoplasm)
   Genes: MI1_RS02945 or WP_011679424.1
2. ATP:protein-L-histidine N(pi)-phosphotransferase
   ATP + Protein histidine -> ADP + H+ + Protein N-pros-phosphohistidine  (cytoplasm)
   Genes: WP_014324345.1 or MI1_RS02260 or WP_014324849.1 or MI1_RS05710
Subsystem: Histone phosphorylation

1. cis-2-Methyl-5-isopropylhexa-2,5-dienal dehydrogenase
   cis-2-Methyl-5-isopropylhexa-2,5-dienal + H2O + NAD+ <-> cis-2-Methyl-5-isopropylhexa-2,5-dienoic acid + 2 H+ + NADH  (cytoplasm)
   Genes: WP_011680483.1 or MI1_RS08665
2. trans-2-Methyl-5-isopropylhexa-2,5-dienal dehydrogenase
   H2O + NAD+ + trans-2-Methyl-5-isopropylhexa-2,5-dienal <-> 2 H+ + NADH + trans-2-Methyl-5-isopropylhexa-2,5-dienoic acid  (cytoplasm)
   Genes: WP_011680483.1 or MI1_RS08665
Subsystem: Limonene and pinene degradation

1. N-Methyl-2-oxoglutaramate methylamidohydrolase
   H2O + N-Methyl-2-oxoglutaramate <-> 2-Oxoglutarate + methylammonium  (cytoplasm)
   Genes: WP_014324279.1
Subsystem: Primary amine metabolism

1. Spore photoproduct lyase (EC 4.1.99.-)
   2-Methylnaphthalene + Fumarate -> Naphthyl-2-methyl-succinic acid  (cytoplasm)
   Genes: WP_014324575.1
Subsystem: Naphthalene degradation

1. Oxaloacetate Decarboxylase, EC 1.1.1.38, 1.1.1.40, 4.1.1.-, 4.1.1.3
   H+ + Oxaloacetate -> CO2 + Pyruvate  (cytoplasm)
   Genes: MI1_RS06230 or WP_014324908.1
Subsystem: Unassigned

1. (Z)-phenylacetaldehyde-oxime hydro-lyase
   (Z)-Phenylacetaldehyde oxime <-> Benzyl cyanide + H2O  (cytoplasm)
   Genes: WP_014324313.1 or WP_014325190.1 or MI1_RS08670 or MI1_RS02025 or MI1_RS08025 or WP_014325120.1
Subsystem: Cyanoamino acid metabolism

1. Inorganic Diphosphatase, EC 3.6.1.1
   H2O + Diphosphate -> H+ + 2 phosphate  (cytoplasm)
   Genes: MI1_RS06110 or WP_014324891.1
Subsystem: Oxidative phosphorylation

1. RE1944, EC 2.3.1.65
   ATP + Lipoate <-> lipoyl-AMP(1-) + Diphosphate  (cytoplasm)
   Genes: MI1_RS03555
Subsystem: Lipoate metabolism

1. Sedoheptulose 1,7-bisphosphate 1-phosphohydrolase
   H2O + Sedoheptulose 1,7-bisphosphate -> phosphate + Sedoheptulose 7-phosphate  (cytoplasm)
   Genes: WP_041775197.1 or MI1_RS07125 or WP_014325029.1
Subsystem: Carbon fixation in photosynthetic organisms

1. S-Adenosyl-L-methionine:unsaturated-phospholipid methyltransferase
   S-Adenosyl-L-methionine + Phospholipid olefinic fatty acid <-> S-Adenosyl-L-homocysteine + H+ + Phospholipid methylene fatty acid  (cytoplasm)
   Genes: MI1_RS09055
Subsystem: Isoquinoline alkaloid biosynthesis

1. hydrogen peroxide reductase (thioredoxin), EC 1.11.1.7
   Hydrogen peroxide + Reduced thioredoxin -> 2 H2O + Oxidized thioredoxin  (cytoplasm)
   Genes: MI1_RS06840 or MI1_RS09985 or MI1_RS10475 or MI1_RS10020 or MI1_RS00530
Subsystem: ROS detoxification

1. ATP:Pantothenate 4-Phosphotransferase, EC 2.7.1.33
   N-[(R)-pantothenoyl]-L-cysteinate + ATP <-> N-((R)-4-Phosphopantothenoyl)-L-cysteine + ADP + H+  (cytoplasm)
   Genes: MI1_RS08345
Subsystem: CoA catabolism

1. Alcohol Dehydrogenase Bile Acid Biosynthesis
   NAD+ + 5beta-cholestane-3alpha,7alpha,26-triol <-> H+ + NADH + 3alpha,7alpha-dihydroxy-5beta-cholestan-26-al  (cytoplasm)
   Genes: WP_011679419.1 or MI1_RS00670 or MI1_RS08560 or MI1_RS09765
Subsystem: Bile acid synthesis